One subsystem of AGORA2 Staphylococcus aureus subsp aureus E1410, a genome-scale metabolic model of Staphylococcus aureus subsp aureus E1410, version 2.01: 4 reactions and 5 genes.

1. 8-amino-7-oxononanoate synthase, EC 2.3.1.47
   L-alanine + H+ + Pimeloyl-CoA <-> 8-Amino-7-oxononanoate + CO2 + CoA  (cytosol)

2. adenosylmethionine-8-amino-7-oxononanoate transaminase, EC 2.6.1.62
   8-Amino-7-oxononanoate + S-Adenosyl-L-methionine <-> S-Adenosyl-4-methylthio-2-oxobutanoate + 7,8-Diaminononanoate  (cytosol)
   Genes: 585153.3.704.peg

3. biotin-carboxyl-carrier-protein:carbon-dioxide ligase (ADP-forming)
   Holocarboxylase (biotin covalent bound to Lys residue of apoC) + ATP + Bicarbonate -> ADP + Carboxybiotin-carboxyl-carrier protein + H+ + phosphate  (cytosol)
   Genes: SADG_RS14505 and unknown gene and SADG_RS14150 and SADG_RS14500

4. Biotin synthase, EC 2.8.1.6
   S-Adenosyl-L-methionine + Dethiobiotin + Sulfur -> Biotin + 5-Deoxyadenosine + H+ + L-methionine  (cytosol)
   Genes: 585153.3.703.peg

Genes: 585153.3.704.peg, SADG_RS14505, SADG_RS14150, SADG_RS14500, 585153.3.703.peg

Subsystem: Biotin metabolism